Nucleotide Metabolism in an organism or community that the file does not name
Subsystem of CL_bin_12_pep (JianfengLiu1/Biohydrogen_GEMs_iMeta), a genome-scale metabolic model of an organism or community that the file does not name. It holds 33 reactions and 15 genes.
The model file names no subsystems; reactions are grouped by the subsystem or pathway that their identifiers have in BiGG, VMH, KEGG or MetaCyc, so a group may be only a fragment of its pathway.

- AMP + Inorganic triphosphate <=> ADP + Diphosphate in the cytosol. Adenylate kinase (Inorganic triphosphate) (EC 2.7.4.3), encoded by CL_bin_12_GM001516.
- AMP + Inorganic triphosphate <=> ADP + Diphosphate in the cytosol. Adenylate kinase (Inorganic triphosphate), encoded by CL_bin_12_GM001516.
- ADPribose + H2O => AMP + Alpha-D-Ribose 5-phosphate + 2 H+ in the cytosol. ADPribose diphosphatase, encoded by CL_bin_12_GM001352.
- 5-amino-1-(5-phospho-D-ribosyl)imidazole + ATP + Bicarbonate => 5-amino-1-(5-phospho-D-ribosyl)imidazole-4-carboxylate + ADP + H+ + Phosphate in the cytosol. NCAIR synthetase and NCAIR mutase, encoded by CL_bin_12_GM001502.
- ATP + CO2 + Ammonium => ADP + Carbamoyl phosphate + 2 H+ in the cytosol. Carbamate kinase, encoded by CL_bin_12_GM000511.
- L-Aspartate + Carbamoyl phosphate => N-Carbamoyl-L-aspartate + H+ + Phosphate in the cytosol. Aspartate carbamoyltransferase, encoded by CL_bin_12_GM000562.
- Cytidine + DTTP <=> CMP + DTDP + H+ in the cytosol. DTTP cytidine 5'-phosphotransferase, encoded by CL_bin_12_GM001421.
- DTTP + Nicotinamide adenine dinucleotide <=> DTDP + Nicotinamide adenine dinucleotide phosphate + H+ in the cytosol. NAD kinase dTTP, encoded by CL_bin_12_GM001375.
- CMP + H2O + H+ => Ammonium + UMP in the cytosol. CMP deaminase (EC 3.5.4.12), encoded by CL_bin_12_GM001316.
- ATP + Ammonium + UTP => ADP + CTP + 2 H+ + Phosphate in the cytosol. CTP synthase  NH3 (EC 6.3.4.2), encoded by CL_bin_12_GM001141.
- ATP + Cytidine => ADP + CMP + H+ in the cytosol. Cytidine kinase (ATP), encoded by CL_bin_12_GM001421.
- Cytidine + GTP => CMP + GDP + H+ in the cytosol. Cytidine kinase (GTP), encoded by CL_bin_12_GM001421.
- Cytidine + DGTP <=> CMP + DGDP + H+ in the cytosol. Cytidylate kinase (dCMP,dGTP), encoded by CL_bin_12_GM001421.
- Cytidine + DATP => CMP + DADP + H+ in the cytosol. DATP cytidine 5'-phosphotransferase, encoded by CL_bin_12_GM001421.
- DATP + Uridine => DADP + UMP + H+ in the cytosol. DATP uridine 5'-phosphotransferase, encoded by CL_bin_12_GM001421.
- Cytidine + DCTP => CMP + DCDP + H+ in the cytosol. DCTP cytidine 5'-phosphotransferase, encoded by CL_bin_12_GM001421.
- DGTP + Uridine => DGDP + UMP + H+ in the cytosol. DGTP uridine 5'-phosphotransferase, encoded by CL_bin_12_GM001421.
- (S)-Dihydroorotate + Nicotinamide adenine dinucleotide => H+ + Nicotinamide adenine dinucleotide - reduced + Orotate in the cytosol. Dihydoorotic acid dehydrogenase NAD, encoded by CL_bin_12_GM000560.
- ATP + Deoxyribose => 2-Deoxy-D-ribose 5-phosphate + ADP + H+ in the cytosol. Deoxyribokinase, encoded by CL_bin_12_GM001281.
- DTTP + Uridine => DTDP + UMP + H+ in the cytosol. DTTP uridine 5'-phosphotransferase, encoded by CL_bin_12_GM001421.
- Cytidine + DUTP => CMP + DUDP + H+ in the cytosol. DUTP cytidine 5'-phosphotransferase, encoded by CL_bin_12_GM001421.
- Deoxyuridine + Phosphate <=> 2-Deoxy-D-ribose 1-phosphate + Uracil in the cytosol. Deoxyuridine phosphorylase, encoded by CL_bin_12_GM000574.
- DUTP + Uridine => DUDP + UMP + H+ in the cytosol. DUTP uridine 5'-phosphotransferase, encoded by CL_bin_12_GM001421.
- ATP + L-Glutamate + TRNA (Glu) => AMP + L-Glutamyl-tRNA(Glu) + Diphosphate in the cytosol. Glutamyl-tRNA synthetase, encoded by CL_bin_12_GM001408.
- 5-Methylcytosine + H2O + H+ => Ammonium + Thymine in the cytosol. 5-Methylcytosine aminohydrolase (EC 3.5.4.1), encoded by CL_bin_12_GM000479 or CL_bin_12_GM001161.
- Cytidine + Phosphate <=> Cytosine + Alpha-D-Ribose 1-phosphate in the cytosol. Pyrimidine-nucleoside phosphorylase (cytosine), encoded by CL_bin_12_GM000574.
- Phosphate + Uridine => Alpha-D-Ribose 1-phosphate + Uracil in the cytosol. Pyrimidine-nucleoside phosphorylase (uracil), encoded by CL_bin_12_GM000574.
- Cytidine + UTP => CMP + UDP + H+ in the cytosol. UTP cytidine 5'-phosphotransferase, encoded by CL_bin_12_GM001421.
- DCTP + Uridine => DCDP + UMP + H+ in the cytosol. DCTP uridine 5'-phosphotransferase, encoded by CL_bin_12_GM001421.
- Uridine + UTP => UDP + UMP + H+ in the cytosol. UTP uridine 5'-phosphotransferase, encoded by CL_bin_12_GM001421.
- ATP + Uridine => ADP + UMP + H+ in the cytosol. Uridine kinase (ATP:Uridine), encoded by CL_bin_12_GM001421.
- GTP + Uridine => GDP + UMP + H+ in the cytosol. Uridine kinase (GTP:Uridine), encoded by CL_bin_12_GM001421.
- ITP + Uridine => IDP + UMP + H+ in the cytosol. Uridine kinase (ITP:Uridine), encoded by CL_bin_12_GM001421.

Genes: CL_bin_12_GM001516, CL_bin_12_GM001352, CL_bin_12_GM001502, CL_bin_12_GM000562, CL_bin_12_GM000511, CL_bin_12_GM001421, CL_bin_12_GM001316, CL_bin_12_GM001141, CL_bin_12_GM000560, CL_bin_12_GM001281, CL_bin_12_GM000574, CL_bin_12_GM001408, CL_bin_12_GM000479, CL_bin_12_GM001161, CL_bin_12_GM001375